Glutathione metabolism in an organism or community that the file does not name
Subsystem of Rm1021_BL225C (diCenzo-GC/S_meliloti_pSymA_swapping), a genome-scale metabolic model of an organism or community that the file does not name. It holds 6 reactions and 12 genes.
The model file names no subsystems; reactions are grouped by the subsystem or pathway that their identifiers have in BiGG, VMH, KEGG or MetaCyc, so a group may be only a fragment of its pathway.

- 2 H2O + ATP + 5-Oxoproline => H+ + Phosphate + ADP + L-Glutamate in the cytoplasm. 5-Oxoproline amidohydrolase (ATP-hydrolysing) (EC 3.5.2.9), encoded by Annotated_BL225C.CDS.13350 or False.
- GSH + H2O <=> L-Glutamate + Cys-Gly in the cytoplasm. glutathione hydralase (periplasmic) (EC 2.3.2.2, 3.4.19.13), encoded by Annotated_BL225C.CDS.13445 or False.
- ATP + L-Glutamate + L-Cysteine => H+ + Phosphate + ADP + gamma-Glutamylcysteine in the cytoplasm. L-Glutamate:L-cysteine gamma-ligase (ADP-forming) (EC 6.3.2.2), encoded by smc00825 or (smc00825).
- ATP + Glycine + gamma-Glutamylcysteine => GSH + H+ + Phosphate + ADP in the cytoplasm. gamma-L-Glutamyl-L-cysteine:glycine ligase (ADP-forming) (EC 6.3.2.3), encoded by smc00419 or (smc00419).
- NADP + 2 GSH <=> NADPH + Oxidized glutathione + H+ in the cytoplasm. glutathione:NADP+ oxidoreductase (EC 1.6.4.2, 1.8.1.7), encoded by smc00154 or (smc00154).
- H2O + Cys-Gly <=> Glycine + L-Cysteine in the cytoplasm. membrane alanyl aminopeptidase (EC 3.4.11.1, 3.4.11.2, 3.4.11.23), encoded by (smc02825 or Annotated_BL225C.CDS.11821 or smc02370 or (Annotated_BL225C.CDS.12275 or smc00298) or smc00585) or ((smc02825 or smc02370 or (smc00298) or smc00585)).

Genes: smc00154, Annotated_BL225C.CDS.13350, False, Annotated_BL225C.CDS.13445, smc00419, smc00825, smc02825, Annotated_BL225C.CDS.11821, smc02370, Annotated_BL225C.CDS.12275, smc00298, smc00585